One subsystem of Kavšček2015 - Genome-scale metabolic model of Yarrowia lipolytica (iMK735) (27410/group-assingment-team-10), a genome-scale metabolic model of Yarrowia lipolytica CLIB122: 16 reactions and 16 genes.

- Allantoin + H2O ⇌ Allantoate + H in the cytosol. allantoinase reversible reaction (EC 3.5.2.5), encoded by YALI0F23243g.
- Allantoate + H2O ⇌ Ureidoglycolate + Urea in the cytosol. Allantoate amidinohydrolase reversible (EC 3.5.3.4), encoded by YALI0D18337g.
- 2 H + H2O + Ureidoglycolate ⇌ CO2 + Glyoxylate + 2 Ammonium in the cytosol. Ureidoglycolate hydrolase (EC 3.5.3.19), encoded by YALI0F06710g.
- ATP + L Histidine + tRNA His → AMP + L Histidyl tRNA His + Diphosphate in the mitochondria. histidyl tRNA synthetase mitochondrial (EC 6.1.1.21), encoded by YALI0E13123g.
- ATP + alpha D Ribose 5 phosphate ⇌ AMP + H + 5 Phospho alpha D ribose 1 diphosphate in the cytosol. phosphoribosylpyrophosphate synthetase (EC 2.7.6.1), encoded by YALI0B00836g or YALI0B13552g or YALI0E32351g or YALI0F25047g.
- ATP + 5 Phospho alpha D ribose 1 diphosphate → Diphosphate + 1 5 Phosphoribosyl ATP in the cytosol. ATP phosphoribosyltransferase (EC 2.4.2.17), encoded by YALI0C05170g.
- H2O + 1 5 Phosphoribosyl ATP → H + Diphosphate + 1 5 Phosphoribosyl AMP in the cytosol. phosphoribosyl ATP pyrophosphatase (EC 3.6.1.31), encoded by YALI0A15950g.
- H2O + 1 5 Phosphoribosyl AMP → 1 5 Phosphoribosyl 5 5 phosphoribosylamino methylideneaminoimidazole 4 carboxamide in the cytosol. phosphoribosyl AMP cyclohydrolase (EC 3.5.4.19), encoded by YALI0A15950g.
- 1 5 Phosphoribosyl 5 5 phosphoribosylamino methylideneaminoimidazole 4 carboxamide → 5 5 phospho 1 deoxyribulos 1 ylamino methylideneamino 1 5 phosphoribosyl imidazole 4 carboxamide in the cytosol. 1 5 phosphoribosyl 5 5 phosphoribosylamino methylideneamino imidazole 4 carboxamide isomerase irreversible (EC 5.3.1.16), encoded by YALI0F05192g.
- L Glutamine + 5 5 phospho 1 deoxyribulos 1 ylamino methylideneamino 1 5 phosphoribosyl imidazole 4 carboxamide → 5 Amino 1 5 Phospho D ribosyl imidazole 4 carboxamide + D erythro 1 Imidazol 4 yl glycerol 3 phosphate + L Glutamate + H in the cytosol. Imidazole glycerol 3 phosphate synthase (EC 2.4.2.-, 4.1.3.-, 4.3.2.), encoded by YALI0C07128g.
- D erythro 1 Imidazol 4 yl glycerol 3 phosphate → H2O + 3 Imidazol 4 yl 2 oxopropyl phosphate in the cytosol. imidazoleglycerol phosphate dehydratase (EC 4.2.1.19), encoded by YALI0E33957g.
- L Glutamate + 3 Imidazol 4 yl 2 oxopropyl phosphate → 2 Oxoglutarate + L Histidinol phosphate in the cytosol. histidinol phosphate transaminase (EC 2.6.1.9), encoded by YALI0E01254g.
- H2O + L Histidinol phosphate → L Histidinol + Phosphate in the cytosol. histidinol phosphatase (EC 3.1.3.15), encoded by YALI0E05049g.
- H2O + L Histidinol + 2 NAD+ → 3 H + L Histidine + 2 Nicotinamide adenine dinucleotide reduced in the cytosol. histidinol dehydrogenase (EC 1.1.1.23), encoded by YALI0A15950g.
- S Adenosyl L methionine + L Histidine → N pai Methyl L histidine + S Adenosyl L homocysteine + H in the cytosol. hnRNP arginine N methyltransferase (EC 2.1.1.-), encoded by YALI0E18282g.
- ATP + L Histidine + tRNA His → AMP + L Histidyl tRNA His + Diphosphate in the cytosol. Histidyl tRNA synthetase (EC 6.1.1.21), encoded by YALI0E13123g.

Genes: YALI0D18337g, YALI0F23243g, YALI0E18282g, YALI0C05170g, YALI0A15950g, YALI0E05049g, YALI0E13123g, YALI0E01254g, YALI0C07128g, YALI0E33957g, YALI0F05192g, YALI0B00836g, YALI0B13552g, YALI0E32351g, YALI0F25047g, YALI0F06710g

Subsystem: Histidine Metabolism